enterocyte_VMH (Anna-cell/mimeco): Cholesterol metabolism
Organism: Homo sapiens
11 reactions and 11 genes.
The model file names no subsystems; reactions are grouped by the subsystem or pathway that their identifiers have in BiGG, VMH, KEGG or MetaCyc, so a group may be only a fragment of its pathway.

1. C-4 sterol methyl oxidase (4,4-dimethylzymosterol)
   3 H+ + 3 NADPH + 14-demethyllanosterol + 3 O2 → 3 NADP+ + 4-Methylzymosterol intermediate 1 + 4 H2O  (endoplasmic reticulum)
   Genes: MSMO1

2. C-3 sterol dehydrogenase (4-methylzymosterol)
   NADP+ + 4-Methylzymosterol intermediate 1 → H+ + NADPH + 4-Methylzymosterol intermediate 2 + CO2  (endoplasmic reticulum)
   Genes: NSDHL

3. C-4 methyl sterol oxidase
   NADP+ + 4-Methylzymosterol intermediate 2 + O2 → H+ + NADPH + CO2 + zymosterol intermediate 2  (endoplasmic reticulum)
   Genes: NSDHL

4. C-3 sterol keto reductase (zymosterol)
   H+ + NADPH + zymosterol intermediate 2 → NADP+ + zymosterol  (endoplasmic reticulum)
   Genes: HSD17B4

5. 3-beta-hydroxysteroid-delta(8),delta(7)-isomerase, EC 5.3.3.5
   zymosterol → 5alpha-cholesta-7,24-dien-3beta-ol  (endoplasmic reticulum)
   Genes: EBP

6. Lathosterol oxidase
   H+ + NADPH + O2 + 5alpha-cholesta-7,24-dien-3beta-ol → NADP+ + 2 H2O + 7-dehydrodesmosterol  (endoplasmic reticulum)
   Genes: SC5D

7. 7-dehydrocholesterol reductase, EC 1.3.1.21
   H+ + NADPH + 7-dehydrodesmosterol → NADP+ + desmosterol  (endoplasmic reticulum)
   Genes: DHCR7

8. esterification of cholesterol to cholesterol ester within enterocytes
   cholesterol + R total Coenzyme A → CoA + cholesterol ester  (cytosol)
   Genes: SOAT2 or SOAT1

9. Cytochrome P450 lanosterol 14-alpha-demethylase
   2 H+ + 3 NADPH + 3 O2 + lanosterol → 4,4-dimethyl-5alpha-cholesta-8,14,24-trien-3beta-ol + 3 NADP+ + 4 H2O + Formate  (endoplasmic reticulum)
   Genes: CYP51A1

10. Squalene synthase, EC 2.5.1.21
   H+ + NADPH + 2 Farnesyl diphosphate → NADP+ + 2 Diphosphate + squalene  (endoplasmic reticulum)
   Genes: FDFT1

11. Squalene epoxidase, endoplasmic reticular (NADP), EC 1.14.13.132, 1.14.14.17, 1.14.99.7
   H+ + NADPH + O2 + squalene → NADP+ + H2O + (S)-2,3-epoxysqualene  (endoplasmic reticulum)
   Genes: SQLE

Genes: NSDHL, HSD17B4, MSMO1, SOAT2, SOAT1, DHCR7, EBP, CYP51A1, SC5D, SQLE, FDFT1